One subsystem of AGORA2 Staphylococcus aureus subsp aureus M013, a genome-scale metabolic model of Staphylococcus aureus subsp aureus M013, version 2.01: 9 reactions and 9 genes.

reaction | equation | compartment | EC | gene rule | PMID
tRNA uracil 4-sulfurtransferase | Adenylyl-[ThiS protein] + S-sulfanylcysteine-[IscS protein] + Nicotinamide adenine dinucleotide phosphate - reduced ⇌ AMP + HS-[IscS protein] + Nicotinamide adenine dinucleotide phosphate + Thiocarboxy-[ThiS protein] | cytosol | - | 1118959.3.1688_21.peg | -
thiazole phosphate synthesis | ATP + L-cysteine + 1-deoxy-D-xylulose 5-phosphate + L-tyrosine → 4-Hydroxy-benzyl alcohol + 4-Methyl-5-(2-phosphoethyl)-thiazole + L-alanine + AMP + Carbon dioxide + Water + proton + Diphosphate | cytosol | - | M013TW_RS08400 and unknown genes | -
thiamine-phosphate diphosphorylase | 2-Methyl-4-amino-5-hydroxymethylpyrimidine diphosphate + 4-Methyl-5-(2-phosphoethyl)-thiazole + proton → Diphosphate + Thiamin monophosphate | cytosol | 2.5.1.3 | M013TW_RS10580 | -
Thiamine-phosphate diphosphorylase | 2-Methyl-4-amino-5-hydroxymethylpyrimidine diphosphate + 4-Methyl-5-[2-(phosphonooxy)ethyl]-1,3-thiazole-2-carboxylate + 2 proton ⇌ Carbon dioxide + Diphosphate + Thiamin monophosphate | cytosol | - | 1118959.3.1961_5.peg | -
Thiamin Pyrophosphokinase (Ec 2.7.6.2) | ATP + Thiamin → AMP + proton + Thiamine diphosphate | cytosol | 2.7.6.2 | M013TW_RS05940 | -
thiaminase | Water + Thiamin → 4-Amino-5-hydroxymethyl-2-methylpyrimidine + 4-Methyl-5-(2-hydroxyethyl)-thiazole + proton | cytosol | 3.5.99.2 | M013TW_RS10595 | -
hydroxymethylpyrimidine kinase (ATP) | 4-Amino-5-hydroxymethyl-2-methylpyrimidine + ATP → 4-Amino-2-methyl-5-phosphomethylpyrimidine + ADP + proton | cytosol | 2.7.1.49 | M013TW_RS10590 | -
phosphomethylpyrimidine kinase | 4-Amino-2-methyl-5-phosphomethylpyrimidine + ATP → 2-Methyl-4-amino-5-hydroxymethylpyrimidine diphosphate + ADP | cytosol | 2.7.4.7 | 1118959.3.1963_18.peg | -
hydroxyethylthiazole kinase | 4-Methyl-5-(2-hydroxyethyl)-thiazole + ATP → 4-Methyl-5-(2-phosphoethyl)-thiazole + ADP + proton | cytosol | 2.7.1.50 | M013TW_RS10585 | -

Genes: M013TW_RS10585, M013TW_RS10590, 1118959.3.1963_18.peg, 1118959.3.1688_21.peg, M013TW_RS08400, M013TW_RS05940, M013TW_RS10595, M013TW_RS10580, 1118959.3.1961_5.peg

Subsystem: Thiamine metabolism